Path2Models BMID000000140820: Streptomycin biosynthesis
Organism: Coxiella burnetii (strain CbuK_Q154)
6 reactions and 8 genes.
The model assigns no subsystems; reactions are grouped by the KEGG pathway of their KEGG reaction, so a group may be only a fragment of its pathway. Arrows are two-way because the pipeline did not curate directions.

1. 1D-myo-Inositol 3-phosphate phosphohydrolase, EC 3.1.3.25
   H2O + 1D-myo-inositol 3-phosphate(2-) <=> myo-inositol + phosphate  (intracellular)
   Genes: CbuK_1000

2. dTDP-4-dehydro-6-deoxy-D-glucose 3,5-epimerase, EC 5.1.3.13
   dTDP-4-dehydro-6-deoxy-L-mannose(2-) <=> dTDP-4-dehydro-6-deoxy-alpha-D-glucose  (intracellular)
   Genes: CbuK_0134 or MetaCyc_GHWU_134_MONOMER

3. dTDPglucose 4,6-hydro-lyase, EC 4.2.1.46
   H2O + dTDP-4-dehydro-6-deoxy-alpha-D-glucose <=> dTDP-alpha-D-glucose  (intracellular)
   Genes: MetaCyc_GHWU_1574_MONOMER or MetaCyc_GHWU_695_MONOMER

4. dTTP:alpha-D-glucose-1-phosphate thymidylyltransferase, EC 2.7.7.24, 2.7.7.33
   H(+) + diphosphate(3-) + dTDP-alpha-D-glucose <=> H(+) + dTTP(3-) + alpha-D-glucose 1-phosphate(2-)  (intracellular)
   Genes: CbuK_0130 or MetaCyc_GHWU_130_MONOMER

5. alpha-D-Glucose 1-phosphate 1,6-phosphomutase, EC 5.4.2.2, 5.4.2.5
   beta-D-glucose 6-phosphate(2-) <=> alpha-D-glucose 1-phosphate(2-)  (intracellular)
   Genes: CbuK_0491

6. dTDP-6-deoxy-L-talose:NADP+ 4-oxidoreductase, EC 1.1.1.133, 1.1.1.134
   H(+) + dTDP-4-dehydro-6-deoxy-L-mannose(2-) + NADPH <=> NADP(+) + dTDP-6-deoxy-beta-L-mannose  (intracellular)

Genes: CbuK_1000, CbuK_0134, MetaCyc_GHWU_134_MONOMER, CbuK_0130, MetaCyc_GHWU_130_MONOMER, CbuK_0491, MetaCyc_GHWU_1574_MONOMER, MetaCyc_GHWU_695_MONOMER